Phenylalanine Tyrosine Tryptophan Biosynthesis in an organism or community that the file does not name
Subsystem of m_model (jdtibochab/coralme-models), a genome-scale metabolic model of an organism or community that the file does not name. It holds 19 reactions and 32 genes.

- Phosphoenolpyruvate + D-Erythrose 4-phosphate + H2O -> Phosphate + 2-Dehydro-3-deoxy-D-arabino-heptonate 7-phosphate in the cytosol. 3-deoxy-D-arabino-heptulosonate 7-phosphate synthetase (EC 2.5.1.54), encoded by B488_RS03555.
- 2-Dehydro-3-deoxy-D-arabino-heptonate 7-phosphate -> Phosphate + 3-Dehydroquinate in the cytosol. 3-dehydroquinate synthase (EC 4.2.3.4), encoded by B488_RS02770 and B488_RS02935 and B488_RS06655 and B488_RS01390 or B488_RS05510.
- 3-Dehydroquinate <-> 3-Dehydroshikimate + H2O in the cytosol. 3-dehydroquinate dehydratase, irreversible (EC 4.2.1.10), encoded by B488_RS00100 or B488_RS00110.
- 3-Dehydroshikimate + NADPH + H+ <-> NADP+ + Shikimate in the cytosol. Shikimate dehydrogenase (EC 1.1.1.25, 1.1.1.282), encoded by B488_RS06725.
- ATP + Shikimate -> H+ + ADP + Shikimate 5-phosphate in the cytosol. Shikimate kinase (EC 2.7.1.71), encoded by B488_RS05515.
- Phosphoenolpyruvate + Shikimate 5-phosphate <-> Phosphate + 5-O-(1-Carboxyvinyl)-3-phosphoshikimate in the cytosol. 3-phosphoshikimate 1-carboxyvinyltransferase (EC 2.5.1.19), encoded by B488_RS00545 or B488_RS05470.
- 5-O-(1-Carboxyvinyl)-3-phosphoshikimate -> Chorismate + Phosphate in the cytosol. Chorismate synthase (EC 4.2.3.5), encoded by B488_RS00830 and B488_RS00655.
- Chorismate + L-Glutamine -> Anthranilate + Pyruvate + H+ + L-Glutamate in the cytosol. Anthranilate synthase (EC 4.1.3.27), encoded by B488_RS06375 and B488_RS06385.
- Anthranilate + 5-Phospho-alpha-D-ribose 1-diphosphate -> Diphosphate + N-(5-Phospho-D-ribosyl)anthranilate in the cytosol. Anthranilate phosphoribosyltransferase (EC 2.4.2.18), encoded by B488_RS06375 or B488_RS06380 or B488_10810.
- N-(5-Phospho-D-ribosyl)anthranilate <-> 1-(2-Carboxyphenylamino)-1-deoxy-D-ribulose 5-phosphate in the cytosol. Phosphoribosylanthranilate isomerase (irreversible) (EC 5.3.1.24), encoded by B488_RS06370 or B488_RS00415 or B488_RS07245 or B488_RS07240.
- H+ + 1-(2-Carboxyphenylamino)-1-deoxy-D-ribulose 5-phosphate -> H2O + CO2 + C'-(3-Indolyl)-glycerol 3-phosphate in the cytosol. Indole-3-glycerol-phosphate synthase (EC 4.1.1.48), encoded by B488_RS07240 or B488_RS06600 or B488_RS07245 or B488_RS06810.
- L-Serine + C'-(3-Indolyl)-glycerol 3-phosphate <-> H2O + Glyceraldehyde 3-phosphate + L-Tryptophan in the cytosol. Tryptophan synthase (indoleglycerol phosphate) (EC 4.2.1.20), encoded by B488_RS06360 or B488_RS00190.
- C'-(3-Indolyl)-glycerol 3-phosphate <-> Glyceraldehyde 3-phosphate + Indole in the cytosol. Tryptophan synthase (indoleglycerol phosphate) (EC 4.1.2.8, 4.2.1.20), encoded by B488_RS00190.
- L-Serine + Indole -> H2O + L-Tryptophan in the cytosol. Tryptophan synthase (indole) (EC 4.2.1.122, 4.2.1.20), encoded by B488_RS06365 or B488_RS04850.
- Chorismate -> Prephenate in the cytosol. Chorismate mutase (EC 5.4.99.5), encoded by B488_RS00270.
- Prephenate + NAD+ -> 3-(4-Hydroxyphenyl)pyruvate + NADH + CO2 in the cytosol. Prephenate dehydrogenase (EC 1.3.1.12), encoded by B488_RS00545 or B488_RS05470.
- Prephenate + H+ -> Phenylpyruvate + CO2 + H2O in the cytosol. Prephenate dehydratase (EC 4.2.1.51, 4.2.1.91), encoded by B488_RS00270.
- TRNA(Phe) + ATP + L-Phenylalanine -> Diphosphate + AMP + L-Phenylalanyl-tRNA(Phe) in the cytosol. Phenylalanyl-tRNA synthetase (EC 6.1.1.20), encoded by B488_RS05175 and B488_RS05180.
- ATP + TRNA(Tyr) + L-Tyrosine -> Diphosphate + L-Tyrosyl-tRNA(Tyr) + AMP in the cytosol. Tyrosyl-tRNA synthetase (EC 6.1.1.1), encoded by B488_RS02775.